phaeogem Ectocarpus sp3 FEMALE: mevalonate pathway III (archaea)
Organism: Ectocarpus
5 reactions and 19 genes.

reaction | equation | compartment | EC | gene rule | PMID
1.1.1.34-RXN: (R)-Mevalonate:NADP+ oxidoreductase (CoA acylating) | 2 NADP+ + CoA + (R)-mevalonate <-> 2 H+ + 2 NADPH + (S)-3-hydroxy-3-methylglutaryl-CoA | cytosol | - | (Ecto_sp3_F_contig9829_17882_1) or (Ecto_sp3_F_contig8511_16699_1) or (Ecto_sp3_F_contig12921_2266_1) or (Ecto_sp3_F_contig6725_14804_1) or (Ecto_sp3_F_contig32270_9346_1) | -
HYDROXYMETHYLGLUTARYL-COA-SYNTHASE-RXN: (S)-3-Hydroxy-3-methylglutaryl-CoA acetoacetyl-CoA-lyase | acetoacetyl-CoA + H2O + acetyl-CoA <-> H+ + CoA + (S)-3-hydroxy-3-methylglutaryl-CoA | cytosol | - | (Ecto_sp3_F_contig271_8109_1) or (Ecto_sp3_F_contig2337_7071_1) or (Ecto_sp3_F_contig4815_12194_1) or (Ecto_sp3_F_contig4815_12194_1 and Ecto_sp3_F_contig2337_7071_1) or (Ecto_sp3_F_contig1175_1454_1) | -
ACETYL-COA-ACETYLTRANSFER-RXN: acetyl-CoA C-acetyltransferase | 2 acetyl-CoA <-> acetoacetyl-CoA + CoA | cytosol | - | (Ecto_sp3_F_contig4990_12470_1) or (Ecto_sp3_F_contig3257_9408_1) or (Ecto_sp3_F_contig3874_10567_1) or (Ecto_sp3_F_contig1393_2885_1) or (Ecto_sp3_F_contig3467_9823_1) or (Ecto_sp3_F_contig35337_9960_1) | -
RXN-10068: ATP:isopentenyl phosphate phosphotransferase | 3-methylbut-3-en-1-yl phosphate + ATP <-> 3-methylbut-3-en-1-yl diphosphate + ADP | cytosol | - | Ecto_sp3_F_contig10477_483_1 | -
IPPISOM-RXN: Isopentenyl-diphosphate delta3-delta2-isomerase | 3-methylbut-3-en-1-yl diphosphate <-> prenyl diphosphate | cytosol | - | (Ecto_sp3_F_contig4646_11883_1) or (Ecto_sp3_F_contig1511_3596_1) or (Ecto_sp3_F_contig13613_2707_1) | -

Genes: Ecto_sp3_F_contig9829_17882_1, Ecto_sp3_F_contig8511_16699_1, Ecto_sp3_F_contig12921_2266_1, Ecto_sp3_F_contig6725_14804_1, Ecto_sp3_F_contig32270_9346_1, Ecto_sp3_F_contig4990_12470_1, Ecto_sp3_F_contig3257_9408_1, Ecto_sp3_F_contig3874_10567_1, Ecto_sp3_F_contig1393_2885_1, Ecto_sp3_F_contig3467_9823_1, Ecto_sp3_F_contig35337_9960_1, Ecto_sp3_F_contig271_8109_1, Ecto_sp3_F_contig2337_7071_1, Ecto_sp3_F_contig4815_12194_1, Ecto_sp3_F_contig1175_1454_1, Ecto_sp3_F_contig4646_11883_1, Ecto_sp3_F_contig1511_3596_1, Ecto_sp3_F_contig13613_2707_1, Ecto_sp3_F_contig10477_483_1